sucrose degradation VII (sucrose 3-dehydrogenase) in an organism or community that the file does not name
Subsystem of GCA_025147485.1 (dienerlab/2026_strain_course), a genome-scale metabolic model of an organism or community that the file does not name. It holds 3 reactions and 1 gene.

1. ATP:D-fructose 6-phosphotransferase, EC 2.7.1.1, 2.7.1.2
   ATP + D-Fructose → H+ + ADP + D-fructose-6-phosphate  (cytosol)
   Genes: CP102263_1_436

2. ATP:D-fructose 6-phosphotransferase, EC 2.7.1.1, 2.7.1.2
   ATP + D-Fructose → H+ + ADP + 6-O-phosphonato-beta-D-fructofuranose  (cytosol)
   Genes: CP102263_1_436

3. ATP:D-fructose 6-phosphotransferase, EC 2.7.1.1, 2.7.1.2
   ATP + FRUCTOSE → H+ + ADP + 6-O-phosphonato-beta-D-fructofuranose  (cytosol)
   Genes: CP102263_1_436